Butanoate metabolism in Bacteroidales bacterium UBA3290
Subsystem of 1950478.0 (lanl/friendlyNets), a genome-scale metabolic model of Bacteroidales bacterium UBA3290. It holds 4 reactions and 7 genes.
The model file names no subsystems; reactions are grouped by the subsystem or pathway that their identifiers have in BiGG, VMH, KEGG or MetaCyc, so a group may be only a fragment of its pathway.

1. Butanoyl-CoA:acetate CoA-transferase, EC 2.8.3.8
   Butyryl-CoA + Acetate <-> Butyrate + Acetyl-CoA  (cytosol)
   Genes: MDA3821767.1 or MDA3821766.1

2. rxn02527, EC 1.1.1.-
   Butanal + NADH + H+ <-> n-Butanol + NAD  (cytosol)
   Genes: MDA3823007.1

3. Acetoacetate:CoA ligase (AMP-forming), EC 6.2.1.16
   ATP + CoA + Acetoacetate -> PPi + AMP + H+ + Acetoacetyl-CoA  (cytosol)
   Genes: MDA3822228.1 or MDA3822925.1 or MDA3821412.1

4. butanoyl-CoA:phosphate butanoyltransferase, EC 2.3.1.19
   Phosphate + Butyryl-CoA <-> Butanoylphosphate + CoA  (cytosol)
   Genes: MDA3821057.1

Genes: MDA3821767.1, MDA3821766.1, MDA3823007.1, MDA3822228.1, MDA3822925.1, MDA3821412.1, MDA3821057.1